Fatty acid biosynthesis in an organism or community that the file does not name
Subsystem of bg11-EX_photon_e:478.046-control_1h_30Context_Model (extrevaro/e-merlin), a genome-scale metabolic model of an organism or community that the file does not name. It holds 30 reactions and 9 genes.
The model file names no subsystems; reactions are grouped by the subsystem or pathway that their identifiers have in BiGG, VMH, KEGG or MetaCyc, so a group may be only a fragment of its pathway.

reaction | equation | compartment | EC | gene rule | PMID
Stearoyl-CoA desaturase (delta-9 desaturase) | 2 H+ + O2 + Octadecanoyl-ACP (n-C18:0ACP) + 2 Reduced ferredoxin → 2 H2O + Cis-octadec-9-enoyl-[acyl-carrier protein] (n-C18 1) + 2 Oxidized ferredoxin | cytosol | - | SGL_RS15040 | -
1-octadec-enoyl-sn-glycerol 3-phosphate O-acyltransferase (n-C18 1) | 1-octadec-9-enoyl-sn-glycerol 3-phosphate + Cis-octadec-9-enoyl-[acyl-carrier protein] (n-C18 1) → Acyl carrier protein + 1,2-dioctadec-9-enoyl-sn-glycerol 3-phosphate | cytosol | - | SGL_RS12400 | -
CDP-diacylglycerol synthetase (n-C18 1) | H+ + 1,2-dioctadec-9-enoyl-sn-glycerol 3-phosphate + CTP C9H12N3O14P3 → Diphosphate + CDP-1,2-dioctadec-9-enoylglycerol | cytosol | - | SGL_RS07110 | -
Phosphatidylglycerol synthase (n-C18 1) | CDP-1,2-dioctadec-9-enoylglycerol + Glycerol 3-phosphate → H+ + CMP C9H12N3O8P + Phosphatidylglycerophosphate (dioctadec-9-enoyl, n-C18 1) | cytosol | - | SGL_RS11680 | -
Phosphatidylglycerol phosphate phosphatase (n-C18 1) | H2O + Phosphatidylglycerophosphate (dioctadec-9-enoyl, n-C18 1) → Phosphate + Phosphatidylglycerol (dioctadec-9-enoyl, n-C18 1) | cytosol | - | - | -
Glycerol-3-phosphate acyltransferase (C18 1) | Cis-octadec-9-enoyl-[acyl-carrier protein] (n-C18 1) + Glycerol 3-phosphate → Acyl carrier protein + 1-octadec-9-enoyl-sn-glycerol 3-phosphate | cytosol | - | SGL_RS04070 or SGL_RS09225 | -
Stearoyl-CoA desaturase (delta-12 desaturase) | 2 H+ + O2 + Cis-octadec-9-enoyl-[acyl-carrier protein] (n-C18 1) + 2 Reduced ferredoxin → 2 H2O + Linoleoyl-ACP (n-C18 2ACP) + 2 Oxidized ferredoxin | cytosol | - | SGL_RS10130 | -
1-octadec-enoyl-sn-glycerol 3-phosphate O-acyltransferase (n-C18 2) | 1-octadec-9-12-dienoyl-sn-glycerol 3-phosphate + Linoleoyl-ACP (n-C18 2ACP) → Acyl carrier protein + 1,2-dioctadec-9-12-dienoyl-sn-glycerol 3-phosphate | cytosol | - | SGL_RS12400 | -
CDP-diacylglycerol synthetase (n-C18 2) | H+ + 1,2-dioctadec-9-12-dienoyl-sn-glycerol 3-phosphate + CTP C9H12N3O14P3 → Diphosphate + CDP-1,2-dioctadec-9-12-dienoylglycerol | cytosol | - | SGL_RS07110 | -
Phosphatidylglycerol synthase (n-C18 2) | CDP-1,2-dioctadec-9-12-dienoylglycerol + Glycerol 3-phosphate → H+ + CMP C9H12N3O8P + Phosphatidylglycerophosphate (dioctadec-9-12-dienoyl, n-C18 2) | cytosol | - | SGL_RS11680 | -
Phosphatidylglycerol phosphate phosphatase (n-C18 2) | H2O + Phosphatidylglycerophosphate (dioctadec-9-12-dienoyl, n-C18 2) → Phosphate + Phosphatidylglycerol (dioctadec-9-12-dienoyl, n-C18 2) | cytosol | - | - | -
Glycerol-3-phosphate acyltransferase (C18 2) | Linoleoyl-ACP (n-C18 2ACP) + Glycerol 3-phosphate → Acyl carrier protein + 1-octadec-9-12-dienoyl-sn-glycerol 3-phosphate | cytosol | - | SGL_RS04070 or SGL_RS09225 | -
Stearoyl-CoA desaturase (delta-15 desaturase) | 2 H+ + O2 + Linoleoyl-ACP (n-C18 2ACP) + 2 Reduced ferredoxin → 2 H2O + 2 Oxidized ferredoxin + A-lineloyl-ACP (n-C18 3ACP) | cytosol | - | SGL_RS10825 | -
1-octadec-enoyl-sn-glycerol 3-phosphate O-acyltransferase (n-C18 3) | 1-octadec-9-12-15-trienoyl-sn-glycerol 3-phosphate + A-lineloyl-ACP (n-C18 3ACP) → Acyl carrier protein + 1,2-dioctadec-9-12-15-trienoyl-sn-glycerol 3-phosphate | cytosol | - | SGL_RS12400 | -
CDP-diacylglycerol synthetase (n-C18 3) | H+ + 1,2-dioctadec-9-12-15-trienoyl-sn-glycerol 3-phosphate + CTP C9H12N3O14P3 → Diphosphate + CDP-1,2-dioctadec-9-12-15-trienoylglycerol | cytosol | - | SGL_RS07110 | -
Phosphatidylglycerol synthase (n-C18 3) | CDP-1,2-dioctadec-9-12-15-trienoylglycerol + Glycerol 3-phosphate → H+ + CMP C9H12N3O8P + Phosphatidylglycerophosphate (dioctadec-9-12-15-trienoyl, n-C18 3) | cytosol | - | SGL_RS11680 | -
Phosphatidylglycerol phosphate phosphatase (n-C18 3) | H2O + Phosphatidylglycerophosphate (dioctadec-9-12-15-trienoyl, n-C18 3) → Phosphate + Phosphatidylglycerol (dioctadec-9-12-15-trienoyl, n-C18 3) | cytosol | - | - | -
Glycerol-3-phosphate acyltransferase (C18 3) | A-lineloyl-ACP (n-C18 3ACP) + Glycerol 3-phosphate → Acyl carrier protein + 1-octadec-9-12-15-trienoyl-sn-glycerol 3-phosphate | cytosol | - | SGL_RS04070 or SGL_RS09225 | -
Stearoyl-CoA desaturase (delta-6 desaturase) | 2 H+ + O2 + 2 Reduced ferredoxin + A-lineloyl-ACP (n-C18 3ACP) → 2 H2O + OctadecatetraenoilACP + 2 Oxidized ferredoxin | cytosol | - | SGL_RS11885 | -
1-octadec-enoyl-sn-glycerol 3-phosphate O-acyltransferase (n-C18 4) | 1-octadec-6-9-12-15-tetraenoyl-sn-glycerol 3-phosphate + OctadecatetraenoilACP → Acyl carrier protein + 1,2-dioctadec-6-9-12-15-tetraenoyl-sn-glycerol 3-phosphate | cytosol | - | SGL_RS12400 | -
CDP-diacylglycerol synthetase (n-C18 4) | H+ + 1,2-dioctadec-6-9-12-15-tetraenoyl-sn-glycerol 3-phosphate + CTP C9H12N3O14P3 → Diphosphate + CDP-1,2-dioctadec-6-9-12-15-tetraenoylglycerol | cytosol | - | SGL_RS07110 | -
Phosphatidylglycerol synthase (n-C18 4) | CDP-1,2-dioctadec-6-9-12-15-tetraenoylglycerol + Glycerol 3-phosphate → H+ + CMP C9H12N3O8P + Phosphatidylglycerophosphate (dioctadec-6-9-12-15-tetraenoyl, n-C18 4) | cytosol | - | SGL_RS11680 | -
Phosphatidylglycerol phosphate phosphatase (n-C18 4) | H2O + Phosphatidylglycerophosphate (dioctadec-6-9-12-15-tetraenoyl, n-C18 4) → Phosphate + Phosphatidylglycerol (dioctadec-6-9-12-15-tetraenoyl, n-C18 4) | cytosol | - | - | -
Glycerol-3-phosphate acyltransferase (C18 3) | OctadecatetraenoilACP + Glycerol 3-phosphate → Acyl carrier protein + 1-octadec-6-9-12-15-tetraenoyl-sn-glycerol 3-phosphate | cytosol | - | SGL_RS04070 or SGL_RS09225 | -
Stearoyl-CoA desaturase (delta-6 desaturase) | 2 H+ + O2 + Linoleoyl-ACP (n-C18 2ACP) + 2 Reduced ferredoxin → 2 H2O + G-linolenoilACP + 2 Oxidized ferredoxin | cytosol | - | SGL_RS11885 | -
1-octadec-enoyl-sn-glycerol 3-phosphate O-acyltransferase (n-C18 3) | 1-octadec-6-9-12trienoyl-sn-glycerol 3-phosphate + G-linolenoilACP → Acyl carrier protein + 1,2-dioctadec-6-9-12-trienoyl-sn-glycerol 3-phosphate | cytosol | - | SGL_RS12400 | -
CDP-diacylglycerol synthetase (n-C18 3) | H+ + 1,2-dioctadec-6-9-12-trienoyl-sn-glycerol 3-phosphate + CTP C9H12N3O14P3 → Diphosphate + CDP-1,2-dioctadec-6-9-12-trienoylglycerol | cytosol | - | SGL_RS07110 | -
Phosphatidylglycerol synthase (n-C18 3) | CDP-1,2-dioctadec-6-9-12-trienoylglycerol + Glycerol 3-phosphate → H+ + CMP C9H12N3O8P + Phosphatidylglycerophosphate (dioctadec-6-9-12-trienoyl, n-C18 3) | cytosol | - | SGL_RS11680 | -
Phosphatidylglycerol phosphate phosphatase (n-C18 3) | H2O + Phosphatidylglycerophosphate (dioctadec-6-9-12-trienoyl, n-C18 3) → Phosphate + Phosphatidylglycerol (dioctadec-6-9-12-trienoyl, n-C18 3) | cytosol | - | - | -
Glycerol-3-phosphate acyltransferase (C18 4) | G-linolenoilACP + Glycerol 3-phosphate → Acyl carrier protein + 1-octadec-6-9-12trienoyl-sn-glycerol 3-phosphate | cytosol | - | SGL_RS04070 or SGL_RS09225 | -